Path2Models BMID000000142615: Fatty acid elongation
Organism: Eubacterium rectale M104/1
2 reactions and 2 genes.
The model assigns no subsystems; reactions are grouped by the KEGG pathway of their KEGG reaction, so a group may be only a fragment of its pathway. Arrows are two-way because the pipeline did not curate directions.

reaction | equation | compartment | EC | gene rule | PMID
butanoyl-CoA:acetyl-CoA C-butanoyltransferase | CoA + 3-oxohexanoyl-CoA ⇌ acetyl-CoA(4-) + butanoyl-CoA | intracellular | 2.3.1.155, 2.3.1.16, 2.3.1.9 | ERE_22580 | -
Palmitoyl-CoA hydrolase | H2O + palmitoyl-CoA ⇌ H(+) + palmitate + CoA | intracellular | 3.1.2.2, 3.1.2.22 | ERE_20870 | -